Sulfur relay system - Cyanobacterium sp. DS4
KEGG pathway cyd04122
Organism: Cyanobacterium sp. DS4 (Prokaryotes > Bacteria > Cyanobacteriota > Cyanobacterium)
Projected from a reference pathway through KEGG orthologs, so not all of it need apply to this organism.
Only part of this genome's gene assignments is listed here.
Class: Genetic Information Processing > Folding, sorting and degradation

[Genes]
mnmA (Dongsha4_07845): tRNA-uridine 2-sulfurtransferase [K00566; EC 2.8.1.13]
thiS (Dongsha4_15895): sulfur carrier protein [K03154]
Dongsha4_01715: molybdenum cofactor biosynthesis protein MoaE [K03635; EC 2.8.1.12]
moaC (Dongsha4_09145): cyclic pyranopterin monophosphate synthase [K03637; EC 4.6.1.17]
moaA (Dongsha4_15805): GTP 3',8-cyclase [K03639; EC 4.1.99.22]
moeB (Dongsha4_09865): sulfur-carrier protein adenylyltransferase/sulfurtransferase [K21147; EC 2.7.7.80, 2.7.7.-, 2.8.1.11, 2.8.1.-]
